A KEGG organism pathway
Organism: Mannheimia haemolytica USDA-ARS-USMARC-184 (Prokaryotes > Bacteria > other Gammaproteobacteria > Mannheimia)
Derived from the reference map by orthology, which does not show that the pathway is active here.

## Reactions
- Succinate semialdehyde => Succinate. Succinate semialdehyde + NAD+ + H2O <=> Succinate + NADH + H+ (R00713, EC 1.2.1.16). Catalysed by succinate-semialdehyde dehydrogenase / glutarate-semialdehyde dehydrogenase: gabD (B824_24280).
- Succinate semialdehyde => Succinate. Succinate semialdehyde + NADP+ + H2O <=> Succinate + NADPH + H+ (R00714, EC 1.2.1.16, 1.2.1.79). Catalysed by succinate-semialdehyde dehydrogenase / glutarate-semialdehyde dehydrogenase: gabD.
- L-Glutamate <=> Ammonia + 2-Oxoglutarate. L-Glutamate + NADP+ + H2O <=> 2-Oxoglutarate + Ammonia + NADPH + H+ (R00248, EC 1.4.1.4). Catalysed by glutamate dehydrogenase (NADP+): gdhA (B824_14030).
- L-Glutamate => L-Glutamine. ATP + L-Glutamate + Ammonia <=> ADP + Orthophosphate + L-Glutamine (R00253, EC 6.3.1.2). Catalysed by glutamine synthetase: glnA (B824_3600).
- L-Glutamine => Ammonia + L-Glutamate. L-Glutamine + H2O <=> L-Glutamate + Ammonia (R00256, EC 6.3.5.5). Catalysed by carbamoyl-phosphate synthase large subunit: carB (B824_1120); carbamoyl-phosphate synthase small subunit: carA (B824_1110).
- L-Glutamine => Carbamoyl phosphate. 2 ATP + L-Glutamine + HCO3- + H2O <=> 2 ADP + Orthophosphate + L-Glutamate + Carbamoyl phosphate (R00575, EC 6.3.5.5). Catalysed by carbamoyl-phosphate synthase large subunit: carB; carbamoyl-phosphate synthase small subunit: carA.
- L-Glutamine => D-Glucosamine 6-phosphate. L-Glutamine + D-Fructose 6-phosphate <=> L-Glutamate + D-Glucosamine 6-phosphate (R00768, EC 2.6.1.16). Catalysed by glutamine---fructose-6-phosphate transaminase (isomerizing): glmS (B824_24530).
- L-Glutamine => 5-Phosphoribosylamine. 5-Phosphoribosylamine + Diphosphate + L-Glutamate <=> L-Glutamine + 5-Phospho-alpha-D-ribose 1-diphosphate + H2O (R01072, EC 2.4.2.14). Catalysed by amidophosphoribosyltransferase: purF (B824_11290).
- (S)-1-Pyrroline-5-carboxylate <=> L-Glutamate. (S)-1-Pyrroline-5-carboxylate + NAD+ + 2 H2O <=> L-Glutamate + NADH + H+ (R00707, EC 1.2.1.88). Catalysed by RHH-type transcriptional regulator, proline utilization regulon repressor / proline dehydrogenase / delta 1-pyrroline-5-carboxylate dehydrogenase: putA (B824_570).
- (S)-1-Pyrroline-5-carboxylate <=> L-Glutamate. (S)-1-Pyrroline-5-carboxylate + NADP+ + 2 H2O <=> L-Glutamate + NADPH + H+ (R00708, EC 1.2.1.88). Catalysed by RHH-type transcriptional regulator, proline utilization regulon repressor / proline dehydrogenase / delta 1-pyrroline-5-carboxylate dehydrogenase: putA.
- L-Alanine <=> Pyruvate. L-Alanine + 2-Oxoglutarate <=> Pyruvate + L-Glutamate (R00258, EC 2.6.1.2). Catalysed by alanine-synthesizing transaminase: B824_18280.
- L-Aspartate <=> Oxaloacetate. L-Aspartate + 2-Oxoglutarate <=> Oxaloacetate + L-Glutamate (R00355, EC 2.6.1.1). Catalysed by aspartate aminotransferase: B824_12880.
- L-Aspartate => L-Asparagine. ATP + L-Aspartate + Ammonia <=> AMP + Diphosphate + L-Asparagine (R00483, EC 6.3.1.1). Catalysed by aspartate--ammonia ligase: asnA (B824_1000).
- L-Asparagine => L-Aspartate. L-Asparagine + H2O <=> L-Aspartate + Ammonia (R00485, EC 3.5.1.1). Catalysed by L-asparaginase: ansB (B824_6390).
- L-Aspartate => Fumarate. L-Aspartate <=> Fumarate + Ammonia (R00490, EC 4.3.1.1). Catalysed by aspartate ammonia-lyase: aspA (B824_19640).
- L-Aspartate <=> D-Aspartate (R00491, EC 5.1.1.13). Catalysed by aspartate racemase: B824_24300.
- L-Aspartate => N6-(1,2-Dicarboxyethyl)-AMP. GTP + IMP + L-Aspartate <=> GDP + Orthophosphate + N6-(1,2-Dicarboxyethyl)-AMP (R01135, EC 6.3.4.4). Catalysed by adenylosuccinate synthase: purA (B824_17350).
- N6-(1,2-Dicarboxyethyl)-AMP => Fumarate. N6-(1,2-Dicarboxyethyl)-AMP <=> Fumarate + AMP (R01083, EC 4.3.2.2). Catalysed by adenylosuccinate lyase: purB (B824_16160).
- L-Aspartate => N-(L-Arginino)succinate. ATP + L-Citrulline + L-Aspartate <=> AMP + Diphosphate + N-(L-Arginino)succinate (R01954, EC 6.3.4.5). Catalysed by argininosuccinate synthase: argG (B824_11260).
- N-(L-Arginino)succinate => Fumarate. N-(L-Arginino)succinate <=> Fumarate + L-Arginine (R01086, EC 4.3.2.1). Catalysed by argininosuccinate lyase: argH (B824_20410).

This pathway is Alanine, aspartate and glutamate metabolism - Mannheimia haemolytica USDA-ARS-USMARC-184.
KEGG pathway mhat00250
Class: Metabolism > Amino acid metabolism
